Purine metabolism in an organism or community that the file does not name
Subsystem of Model Exported from COBRA Toolbox (emilpaulitz/PCM), a genome-scale metabolic model of an organism or community that the file does not name. It holds 36 reactions and 53 genes.

1. 1-(5'-phosphoribosyl)-5-amino-4-(N-succinocarboxamide)-imidazole AMP-lyase, EC 4.3.2.2
   (2S)-2-[5-amino-1-(5-O-phosphonato-beta-D-ribosyl)imidazole-4-carboxamido]succinate → Fumarate + 5-amino-1-(5-phospho-D-ribosyl)imidazole-4-carboxamide  (chloroplast)
   Genes: LOC116251018

2. ATP:dAMP phosphotransferase, EC 2.7.4.3
   Adenosine 5-triphosphate + dAMP ⇌ Adenosine 5-diphosphate + dADP  (chloroplast)
   Genes: LOC116250017

3. ATP:AMP phosphotransferase, EC 2.7.4.3
   Adenosine 5-triphosphate + Adenosine 5-monophosphate ⇌ 2 Adenosine 5-diphosphate  (chloroplast)
   Genes: LOC116250017

4. ATP:nucleoside-diphosphate phosphotransferase, EC 2.7.4.6
   Adenosine 5-triphosphate + H+, proton + NDP ⇌ Adenosine 5-diphosphate + Nucleoside triphosphate  (chloroplast)
   Genes: LOC116264361 or lcl_NC_045148.1_prot_XP_031500365.1_1560 or lcl_NC_045148.1_prot_XP_031500366.1_1561

5. ATP:IDP phosphotransferase, EC 2.7.4.6
   Adenosine 5-triphosphate + H+, proton + IDP ⇌ Adenosine 5-diphosphate + ITP  (chloroplast)
   Genes: LOC116264361 or lcl_NC_045148.1_prot_XP_031500365.1_1560 or lcl_NC_045148.1_prot_XP_031500366.1_1561

6. ATP:dIDP phosphotransferase, EC 2.7.4.6
   Adenosine 5-triphosphate + H+, proton + dIDP ⇌ Adenosine 5-diphosphate + dITP  (chloroplast)
   Genes: LOC116264361 or lcl_NC_045148.1_prot_XP_031500365.1_1560 or lcl_NC_045148.1_prot_XP_031500366.1_1561

7. ATP:GMP phosphotransferase, EC 2.7.4.8
   Adenosine 5-triphosphate + GMP ⇌ Adenosine 5-diphosphate + Guanosine diphosphate + 2 H+, proton  (chloroplast)
   Genes: LOC116247902
   Note: Imported from aragem model, gpr from Uniprot

8. ATP:dGDP phosphotransferase, EC 2.7.4.6
   Adenosine 5-triphosphate + H+, proton + dGDP → Adenosine 5-diphosphate + dGTP  (chloroplast)
   Genes: LOC116264361 or lcl_NC_045148.1_prot_XP_031500365.1_1560 or lcl_NC_045148.1_prot_XP_031500366.1_1561

9. D-Ribose 1,5-phosphomutase, EC 5.4.2.2
   alpha-D-Ribose 1-phosphate ⇌ 2 H+, proton + D-Ribose 5-phosphate  (chloroplast)
   Genes: LOC116247917 or lcl_NC_045139.1_prot_XP_031476228.1_3477 or lcl_NC_045139.1_prot_XP_049931925.1_3478

10. IMP:NAD+ oxidoreductase, EC 1.1.1.205
   H2O, water + Nicotinamide adenine dinucleotide + H+, proton + Inosine 5-Monophosphate ⇌ Nicotinamide adenine dinucleotide - reduced + Xanthosine 5'-phosphate  (chloroplast)
   Note: Evidence and GPR from Uniprot or BRENDA

11. xanthosine-5'-phosphate:L-glutamine amido-ligase (AMP-forming), EC 6.3.5.2
   H2O, water + Adenosine 5-triphosphate + Glutamine + Xanthosine 5'-phosphate → Diphosphate, Pyrophosphate + Adenosine 5-monophosphate + Glutamate + 2 H+, proton + GMP  (chloroplast)
   Genes: lcl_NC_045141.1_prot_XP_031484567.1_2091
   Note: Evidence and GPR from Uniprot or BRENDA

12. AMP:diphosphate phospho-D-ribosyltransferase, EC 2.4.2.7
   Diphosphate, Pyrophosphate + Adenosine 5-monophosphate ⇌ 5-Phosphoribosyl 1-pyrophosphate + Adenine  (chloroplast)
   Genes: LOC116252068

13. adenosine:phosphate alpha-D-ribosyltransferase, EC 2.4.2.1
   Orthophosphate + 2 H+, proton + Adenosine ⇌ Adenine + alpha-D-Ribose 1-phosphate  (chloroplast)
   Genes: Potri.001G272700 or Potri.015G038800 or Potri.006G095000 or Potri.005G239900 or Potri.003G126800 or Potri.012G047600 or Potri.001G464400 or Potri.002G167800 or Potri.016G107300 or Potri.009G040200 or Potri.001G104600 or Potri.003G125400 or Potri.016G109300 or Potri.001G272800 or Potri.001G106100 or Potri.011G162500 or Potri.016G033200 or Potri.001G246900 or Potri.009G067200 or Potri.014G094900 or Potri.002G021800 or Potri.009G067100 or Potri.006G035400
   Note: Evidence and GPR from Uniprot or BRENDA

14. 5-phosphoribosylamine:diphosphate phospho-alpha-D-ribosyltransferase (glutamate-amidating), EC 2.4.2.14
   Diphosphate, Pyrophosphate + Glutamate + 5-phospho-beta-D-ribosylaminium ⇌ H2O, water + Glutamine + 5-Phosphoribosyl 1-pyrophosphate  (chloroplast)
   Genes: LOC116245930

15. IMP 1,2-hydrolase (decyclizing), EC 3.5.4.10
   H2O, water + Inosine 5-Monophosphate ⇌ 5-Formamidoimidazole-4-carboxamide ribotide  (chloroplast)
   Genes: LOC116256187

16. ATP pyrophosphohydrolase
   H2O, water + Adenosine 5-triphosphate → Diphosphate, Pyrophosphate + Adenosine 5-monophosphate + H+, proton  (chloroplast)

17. adenosine 5'-monophosphate phosphohydrolase, EC 3.1.3.5
   H2O, water + Adenosine 5-monophosphate → Orthophosphate + Adenosine  (chloroplast)
   Genes: lcl_NC_045147.1_prot_XP_031496925.1_1566
   Note: Evidence and GPR from Uniprot or BRENDA

18. adenosine aminohydrolase, EC 3.5.4.4
   H2O, water + H+, proton + Adenosine → Ammonia + Inosine  (chloroplast)
   Genes: Potri.011G000100
   Note: Evidence and GPR from Uniprot or BRENDA

19. inosine:phosphate alpha-D-ribosyltransferase, EC 2.4.2.1
   Orthophosphate + 2 H+, proton + Inosine → alpha-D-Ribose 1-phosphate + Hypoxanthine  (chloroplast)
   Genes: Potri.001G272700 or Potri.015G038800 or Potri.006G095000 or Potri.005G239900 or Potri.003G126800 or Potri.012G047600 or Potri.001G464400 or Potri.002G167800 or Potri.016G107300 or Potri.009G040200 or Potri.001G104600 or Potri.003G125400 or Potri.016G109300 or Potri.001G272800 or Potri.001G106100 or Potri.011G162500 or Potri.016G033200 or Potri.001G246900 or Potri.009G067200 or Potri.014G094900 or Potri.002G021800 or Potri.009G067100 or Potri.006G035400
   Note: Evidence and GPR from Uniprot or BRENDA

20. inosine ribohydrolase, EC 3.2.2.1, 3.2.2.2
   H2O, water + Inosine → D-Ribose + Hypoxanthine  (chloroplast)
   Genes: Potri.007G144600 or Potri.013G028500 or Potri.010G027000 or Potri.008G197400 or Potri.008G197500
   Note: Evidence and GPR from Uniprot or BRENDA

21. AMP aminohydrolase, EC 3.5.4.17, 3.5.4.6
   H2O, water + Adenosine 5-monophosphate + H+, proton → Ammonia + Inosine 5-Monophosphate  (chloroplast)
   Genes: Potri.006G102000 or Potri.016G119300 or Potri.010G034800
   Note: Evidence and GPR from Uniprot or BRENDA

22. IMP_L-Aspartate ligase, EC 6.3.4.4
   Guanosine triphosphate + Aspartate + Inosine 5-Monophosphate → Orthophosphate + Guanosine diphosphate + 2 H+, proton + adenylo-succinate  (chloroplast)
   Genes: LOC116263725

23. (S)-ureidoglycolate amidohydrolase (decarboxylating), EC 3.5.1.116
   H2O, water + 2 H+, proton + (S)-Ureidoglycolate → CO2, carbon dioxide + 2 Ammonia + Glyoxylate  (chloroplast)
   Genes: Potri.010G076100
   Note: Evidence and GPR from Uniprot or BRENDA

24. guanosine:phosphate alpha-D-ribosyltransferase, EC 2.4.2.1, 2.4.2.15
   Orthophosphate + 2 H+, proton + Guanosine → alpha-D-Ribose 1-phosphate + Guanine  (chloroplast)
   Genes: Potri.001G272700 or Potri.015G038800 or Potri.006G095000 or Potri.005G239900 or Potri.003G126800 or Potri.012G047600 or Potri.001G464400 or Potri.002G167800 or Potri.016G107300 or Potri.009G040200 or Potri.001G104600 or Potri.003G125400 or Potri.016G109300 or Potri.001G272800 or Potri.001G106100 or Potri.011G162500 or Potri.016G033200 or Potri.001G246900 or Potri.009G067200 or Potri.014G094900 or Potri.002G021800 or Potri.009G067100 or Potri.006G035400
   Note: Evidence and GPR from Uniprot or BRENDA

25. allantoate amidinohydrolase (decarboxylating), EC 3.5.3.9
   H2O, water + H+, proton + Allantoate → CO2, carbon dioxide + Ammonia + (S)-Ureidoglycine  (chloroplast)
   Genes: Potri.001G160100
   Note: Evidence and GPR from Uniprot or BRENDA

26. ureidoglycine aminohydrolase;, EC 3.5.3.26
   H2O, water + H+, proton + (S)-Ureidoglycine → Ammonia + (S)-Ureidoglycolate  (chloroplast)
   Genes: Potri.001G150800 or Potri.003G083600
   Note: Evidence and GPR from Uniprot or BRENDA

27. ATP:guanosine 5'-phosphotransferase, EC 2.7.1.73
   Adenosine 5-triphosphate + H+, proton + Guanosine → Adenosine 5-diphosphate + GMP  (chloroplast)
   Note: Evidence and GPR from Uniprot or BRENDA

28. guanosine 5'-monophosphate phosphohydrolase, EC 3.1.3.5
   H2O, water + GMP → Orthophosphate + 2 H+, proton + Guanosine  (chloroplast)
   Genes: lcl_NC_045147.1_prot_XP_031496925.1_1566
   Note: Evidence and GPR from Uniprot or BRENDA

29. N6-(1,2-dicarboxyethyl)AMP AMP-lyase (fumarate-forming), EC 4.3.2.2
   adenylo-succinate → Adenosine 5-monophosphate + Fumarate  (chloroplast)
   Genes: LOC116251018

30. ATP:GDP phosphotransferase, EC 2.7.4.6
   Adenosine 5-triphosphate + Guanosine diphosphate → Adenosine 5-diphosphate + Guanosine triphosphate  (chloroplast)
   Genes: LOC116264361 or lcl_NC_045148.1_prot_XP_031500365.1_1560 or lcl_NC_045148.1_prot_XP_031500366.1_1561

31. inosine 5'-monophosphate phosphohydrolase, EC 3.1.3.5, 3.1.3.99
   H2O, water + Inosine 5-Monophosphate → Orthophosphate + Inosine  (chloroplast)
   Genes: lcl_NC_045147.1_prot_XP_031496925.1_1566
   Note: Evidence and GPR from Uniprot or BRENDA

32. xanthosine 5'-phosphate phosphohydrolase, EC 3.1.3.5
   H2O, water + Xanthosine 5'-phosphate → Orthophosphate + 2 H+, proton + Xanthosine  (chloroplast)
   Genes: lcl_NC_045147.1_prot_XP_031496925.1_1566
   Note: Evidence and GPR from Uniprot or BRENDA

33. (S)-allantoin amidohydrolase, EC 3.5.2.5
   H2O, water + (S)-Allantoin → Allantoate  (chloroplast)
   Genes: Potri.004G041800 or Potri.011G051100
   Note: Evidence and GPR from Uniprot or BRENDA

34. allantoate amidinohydrolase, EC 3.5.3.4
   H2O, water + Allantoate → Urea + (S)-Ureidoglycolate  (chloroplast)
   Note: Evidence and GPR from Uniprot or BRENDA

35. xanthosine-5'-phosphate:ammonia ligase (AMP-forming), EC 6.3.5.2
   Adenosine 5-triphosphate + Ammonia + Xanthosine 5'-phosphate → Diphosphate, Pyrophosphate + Adenosine 5-monophosphate + 2 H+, proton + GMP  (chloroplast)
   Note: Evidence and GPR from Uniprot or BRENDA

36. ATP:dADP phosphotransferase, EC 2.7.4.6
   Adenosine 5-triphosphate + dADP → Adenosine 5-diphosphate + dATP  (chloroplast)
   Genes: LOC116264361 or lcl_NC_045148.1_prot_XP_031500365.1_1560 or lcl_NC_045148.1_prot_XP_031500366.1_1561